A KEGG organism pathway
Organism: Chlamydia trachomatis RC-F(s)/342 (Prokaryotes > Bacteria > Chlamydiota > Chlamydia)
The steps and any description are KEGG's general ones. This genome's genes are matched to them by orthology.

Genes
  CTRC342_04265: bifunctional D-alanyl-alanine synthetase A/UDP-N-acetylmuramate--L-alanine ligase [K01921; EC 6.3.2.4]
  CTRC342_04235: UDP-N-acetylmuramoyl-tripeptide--D-alanyl-D-alanine ligase [K01929; EC 6.3.2.10]
  mraY (CTRC342_04240): phospho-N-acetylmuramoyl-pentapeptide-transferase [K01000; EC 2.7.8.13]
  murG (CTRC342_04260): undecaprenyldiphospho-muramoylpentapeptide beta-N-acetylglucosaminyltransferase [K02563; EC 2.4.1.227]

This pathway is Vancomycin resistance - Chlamydia trachomatis RC-F(s)/342.
KEGG pathway ctfs01502
Class: Human Diseases > Drug resistance: antimicrobial
